AGORA 1.03 Pseudomonas putida F1: Biotin metabolism
Organism: Pseudomonas putida F1
17 reactions and 14 genes.

1. 8-amino-7-oxononanoate synthase (AOXSr), EC 2.3.1.47
   L-alanine + H+ + Pimeloyl-CoA <=> 8-Amino-7-oxononanoate + CO2 + CoA  (cytosol)
   Genes: g.1033.peg.3638 or g.1033.peg.3125

2. adenosylmethionine-8-amino-7-oxononanoate transaminase (AMAOTr), EC 2.6.1.62
   8-Amino-7-oxononanoate + S-Adenosyl-L-methionine <=> S-Adenosyl-4-methylthio-2-oxobutanoate + 7,8-Diaminononanoate  (cytosol)
   Genes: 351746.4.peg.4801

3. dethiobiotin synthase (DBTS), EC 6.3.3.3
   ATP + CO2 + 7,8-Diaminononanoate => ADP + Dethiobiotin + 3 H+ + phosphate  (cytosol)
   Genes: 351746.4.peg.388

4. Biotin synthase (BTS4), EC 2.8.1.6
   S-Adenosyl-L-methionine + Dethiobiotin + Sulfur => Biotin + 5-Deoxyadenosine + H+ + L-methionine  (cytosol)
   Genes: 351746.4.peg.384

5. 8-amino-7-oxononanoate synthase (pimeloyl-ACP) (AOXSr2), EC 2.3.1.47
   L-alanine + H+ + Pimeloyl-ACP <=> 8-Amino-7-oxononanoate + acyl carrier protein + CO2  (cytosol)
   Genes: 351746.4.peg.385

6. biotin-[acetyl-CoA-carboxylase] ligase, irreversible (BACCLi)
   Biotinyl-5-AMP + Diphosphate => ATP + Biotin + H+  (cytosol)
   Genes: g.1033.peg.2436

7. biotin-carboxyl-carrier-protein:carbon-dioxide ligase (ADP-forming) (BTNCLi)
   Holocarboxylase (biotin covalent bound to Lys residue of apoC) + ATP + Bicarbonate => ADP + Carboxybiotin-carboxyl-carrier protein + H+ + phosphate  (cytosol)
   Genes: g.1033.peg.4188 and g.1033.peg.4665 and g.1033.peg.4320 and unknown gene

8. Biotinidase (Biotin) (BTND1), EC 3.5.1.12
   Biocytin + H2O => Biotin + L-lysinium(1+)  (cytosol)
   Genes: g.1033.peg.4779 or g.1033.peg.1195

9. Malonyl-CoA condensation catalyzed by FabH (MALCOACD)
   H+ + Malonyl-[acyl-carrier protein] + Malonyl-CoA methyl ester => 3-ketoglutaryl-ACP methyl ester + CO2 + CoA  (cytosol)
   Genes: 351746.4.peg.387

10. 3-ketoacyl-ACP-reductase (FabG) (3OAACPR1)
   3-ketoglutaryl-ACP methyl ester + H+ + NADPH => 3-hydroxyglutaryl-ACP methyl ester + NADP+  (cytosol)
   Genes: 351746.4.peg.387

11. 3-hydroxyacyl-ACP-dehydratase (FabZ) (3HACPR1)
   3-hydroxyglutaryl-ACP methyl ester => Enoylglutaryl-ACP methyl ester + H2O  (cytosol)
   Genes: 351746.4.peg.387

12. Enoyl-ACP-reductase (FabI) (EACPR1)
   Enoylglutaryl-ACP methyl ester + H+ + NADPH => Glutaryl-ACP methyl ester + NADP+  (cytosol)
   Genes: 351746.4.peg.387

13. Glutaryl-ACP condensation catalyzed by FabB or FabF (GACPCD)
   Glutaryl-ACP methyl ester + H+ + Malonyl-[acyl-carrier protein] => 3-ketopimeloyl-ACP methyl ester + acyl carrier protein + CO2  (cytosol)
   Genes: 351746.4.peg.387

14. 3-ketoacyl-ACP-reductase (FabG) (3OAACPR2)
   3-ketopimeloyl-ACP methyl ester + H+ + NADPH => 3-hydroxypimeloyl-ACP methyl ester + NADP+  (cytosol)
   Genes: 351746.4.peg.387

15. 3-hydroxyacyl-ACP-dehydratase (FabZ) (3HACPR2)
   3-hydroxypimeloyl-ACP methyl ester => Enoylpimeloyl-ACP methyl ester + H2O  (cytosol)
   Genes: 351746.4.peg.387

16. Enoyl-ACP-reductase (FabI) (EACPR2)
   Enoylpimeloyl-ACP methyl ester + H+ + NADPH => NADP+ + Pimeloyl-ACP methyl ester  (cytosol)
   Genes: 351746.4.peg.387

17. Cleavage of ester from pimeloyl-ACP methyl ester (BioH) (PMACPME)
   H2O + Pimeloyl-ACP methyl ester => H+ + methanol + Pimeloyl-ACP  (cytosol)
   Genes: 351746.4.peg.386